One subsystem of 37734.92 (emmamglass/PATHGENN), a genome-scale metabolic model of Enterococcus casseliflavus: 81 reactions and 104 genes.
The model file names no subsystems; reactions are grouped by the subsystem or pathway that their identifiers have in BiGG, VMH, KEGG or MetaCyc, so a group may be only a fragment of its pathway.
Gene identifiers with a prefix, such as nmk:CHR53_23625, appear to be sequence matches in KEGG and can belong to other species.

reaction | equation | compartment | EC | gene rule | PMID
2',3'-Cyclic GMP 3'-nucleotidohydrolase | 2',3'-Cyclic GMP + H2O ⇌ Gp + H+ | cytosol | 3.1.4.16 | nmk:CHR53_23625 or ecas:ECBG_02423 | -
3'-nucleotidase (GMP) | H2O + Gp → Guanosine + Phosphate | cytosol | 3.1.3.6 | nmk:CHR53_23625 or ecas:ECBG_02423 | -
5'-AMP nucleotidase | GMP + H2O ⇌ Phosphate + Guanosine | cytosol | 3.1.3.5 | nmk:CHR53_23625 or bih:BIP78_1623 or tco:Theco_1499 or pasa:BAOM_4499 | -
2',3'-Cyclic AMP 3'-nucleotidohydrolase | 2',3'-Cyclic AMP + H2O ⇌ 3'-AMP + H+ | cytosol | 3.1.4.16 | nmk:CHR53_23625 or ecas:ECBG_02423 | -
3'-Adenosine monophosphate phosphohydrolase | H2O + 3'-AMP → Phosphate + Adenosine | cytosol | 3.1.3.6 | nmk:CHR53_23625 or ecas:ECBG_02423 | -
Purine Nucleoside Phosphorylase | Phosphate + Adenosine ⇌ Adenine + Ribose 1-phosphate | cytosol | 2.4.2.1 | ega:AL523_06320 or ecas:ECBG_01373 | -
Deoxyadenosine:orthophosphate ribosyltransferase | Adenine + deoxyribose-1-phosphate → Phosphate + Deoxyadenosine | cytosol | 2.4.2.1 | ega:AL523_06320 or ecas:ECBG_01373 | -
ATP:deoxyadenosine 5'-phosphotransferase | ATP + Deoxyadenosine ⇌ ADP + H+ + dAMP | cytosol | 2.7.1.76 | lga:LGAS_1862 | -
2'-Deoxyadenosine 5'-monophosphate phosphohydrolase | dAMP + H2O → Deoxyadenosine + Phosphate | cytosol | 3.1.3.5 | nmk:CHR53_23625 or bih:BIP78_1623 or tco:Theco_1499 or pasa:BAOM_4499 or sse:Ssed_2345 | -
Deoxyadenosine Aminohydrolase | H2O + H+ + Deoxyadenosine ⇌ NH3 + Deoxyinosine | cytosol | 3.5.4.4 | ecas:ECBG_02705 | -
Atp:Damp Phosphotransferase | ATP + H+ + dAMP ⇌ ADP + dADP | cytosol | 2.7.4.11, 2.7.4.3 | ecas:ECBG_01409 | -
2'-Deoxyadenosine 5'-diphosphate:oxidized-thioredoxin | ADP + trdrd ⇌ dADP + H2O + trdox | cytosol | 1.17.4.1 | amt:Amet_4520 or ega:AL523_08615 or ecas:ECBG_00059 or jpo:G7058_09485 | -
dATP:pyruvate 2-O-phosphotransferase | Phosphoenolpyruvate + H+ + dADP ⇌ Pyruvate + dATP | cytosol | 2.7.1.40 | ecas:ECBG_02946 | -
GTP:pyruvate 2-O-phosphotransferase | GDP + Phosphoenolpyruvate + H+ ⇌ Pyruvate + GTP | cytosol | 2.7.1.40 | ecas:ECBG_02946 | -
dATP:pyruvate O2-phosphotransferase | Phosphoenolpyruvate + H+ + dGDP ⇌ Pyruvate + dGTP | cytosol | 2.7.1.40 | ecas:ECBG_02946 | -
2'-Deoxyguanosine 5'-triphosphate diphosphohydrolase | dGTP + H2O → PPi + 2 H+ + dGMP | cytosol | 3.6.1.-, 3.6.1.19 | ntr:B0W44_04475 or gct:GC56T3_0826 | -
2'-Deoxyguanosine 5'-monophosphate phosphohydrolase | dGMP + H2O → Deoxyguanosine + Phosphate | cytosol | 3.1.3.5 | nmk:CHR53_23625 or bih:BIP78_1623 or tco:Theco_1499 or pasa:BAOM_4499 or sse:Ssed_2345 | -
dGTP triphosphohydrolase | H2O + dGTP ⇌ Triphosphate + Deoxyguanosine + H+ | cytosol | 3.1.5.1 | tco:Theco_1607 | -
Dgmp Phosphotransferase | ATP + H+ + dGMP ⇌ ADP + dGDP | cytosol | 2.7.4.12, 2.7.4.8 | ecas:ECBG_02986 | -
2'-Deoxyguanosine 5'-diphosphate:oxidized-thioredoxin | GDP + trdrd ⇌ dGDP + H2O + trdox | cytosol | 1.17.4.1 | amt:Amet_4520 or ega:AL523_08615 or ecas:ECBG_00059 or jpo:G7058_09485 | -
ADENPRIBOSYLTRAN-RXN | PRPP + Adenine → PPi + AMP + H+ | cytosol | 2.4.2.7, 2.4.2.8 | ecas:ECBG_01043 or ecas:ECBG_03164 or syf:Synpcc7942_2454 | -
Inosine:Phosphate Alpha-D-Ribosyltransferase | HYXN + Ribose 1-phosphate → Phosphate + Inosine | cytosol | 2.4.2.1, 2.4.2.15 | ega:AL523_06320 or ecas:ECBG_01373 | -
5'-AMP nucleotidase | H2O + IMP ⇌ Inosine + Phosphate | cytosol | 3.1.3.5, 3.1.3.99 | nmk:CHR53_23625 or bih:BIP78_1623 or tco:Theco_1499 or pasa:BAOM_4499 | -
Adenosine Deaminase | H2O + H+ + Adenosine ⇌ NH3 + Inosine | cytosol | 3.5.4.4 | ecas:ECBG_02705 | -
Xanthosine:Orthophosphate Ribosyltransferase | XAN + Ribose 1-phosphate → Phosphate + Xanthosine | cytosol | 2.4.2.-, 2.4.2.1 | ega:AL523_06320 or ecas:ECBG_01373 | -
Purine Nucleoside Phosphorylase | Guanine + Ribose 1-phosphate → Phosphate + Guanosine | cytosol | 2.4.2.1, 2.4.2.15 | ega:AL523_06320 or ecas:ECBG_01373 | -
5'-Nucleotidase | H2O + AMP → Adenosine + Phosphate | cytosol | 3.1.3.5 | nmk:CHR53_23625 or bih:BIP78_1623 or tco:Theco_1499 or pasa:BAOM_4499 | -
Glutamine Ribosylpyrophosphate 5-Phosphate Amidotransferase | H2O + L-Glutamine + PRPP → 5-Phosphoribosylamine + PPi + L-Glutamate + H+ | cytosol | 2.4.2.14 | ecas:ECBG_04244 | -
Phosphoribosylglycinamide Synthetase | ATP + Glycine + 5-Phosphoribosylamine → ADP + Phosphate + H+ + GAR | cytosol | 6.3.4.13 | ega:AL523_11935 | -
Phosphoribosylglycinamide Formyltransferase | 10-Formyltetrahydrofolate + GAR ⇌ H+ + Tetrahydrofolate + N-Formyl-GAR | cytosol | 2.1.2.2 | ega:AL523_11925 | -
10-Formyltetrahydrofolate:5'-phosphoribosyl-5-amino-4- | 10-Formyltetrahydrofolate + AICAR ⇌ FAICAR + Tetrahydrofolate | cytosol | 2.1.2.3 | ega:AL523_11930 | -
IMP 1,2-hydrolase (decyclizing) | FAICAR → H2O + IMP | cytosol | 2.1.2.3, 3.5.4.10 | ega:AL523_11930 | -
IMP dehydrogenase | IMP + H2O + NAD ⇌ XMP + NADH + H+ | cytosol | 1.1.1.205 | ecas:ECBG_01126 or mfs:MFS40622_0148 or pya:PYCH_13820 or pth:PTH_0801 or tpie:A7C91_05305 | -
Xanthosine 5'-Phosphate Phosphohydrolase | H2O + XMP → Xanthosine + Phosphate | cytosol | 3.1.3.5 | nmk:CHR53_23625 or bih:BIP78_1623 or tco:Theco_1499 or pasa:BAOM_4499 | -
Gmp Synthetase | ATP + NH3 + XMP → PPi + AMP + 3 H+ + GMP | cytosol | 6.3.4.1, 6.3.5.2 | ega:AL523_06260 or chv:CHELV3228_0390 or lsz:JCM16776_0247 | -
Inosine-5'-Phosphate:Nadp+ Oxidoreductase (Aminating) | NADPH + 2 H+ + GMP → NADP + NH3 + IMP | cytosol | 1.6.6.8, 1.7.1.7 | ecas:ECBG_02154 | -
ADENYLOSUCCINATE-SYNTHASE-RXN | GTP + L-Aspartate + IMP → Adenylosuccinate + Phosphate + GDP + 2 H+ | cytosol | 6.3.4.4 | ecas:ECBG_01161 | -
6-N-(1,2-dicarboxyethyl)AMP AMP-lyase | Adenylosuccinate ⇌ AMP + Fumarate | cytosol | 4.3.2.2 | ega:AL523_11875 | -
6-N-(1,2-Dicarboxyethyl)Amp Amp-Lyase | SAICAR ⇌ Fumarate + AICAR | cytosol | 4.3.2.2 | ega:AL523_11875 | -
Guanylate Kinase | ATP + H+ + GMP ⇌ ADP + GDP | cytosol | 2.7.4.8 | ecas:ECBG_02986 | -
GMP synthase | H2O + ATP + L-Glutamine + XMP → PPi + AMP + L-Glutamate + 3 H+ + GMP | cytosol | 6.3.5.2 | ega:AL523_06260 or chv:CHELV3228_0390 or lsz:JCM16776_0247 | -
Phosphoribosylformylglycinamidine Synthase | N-Formyl-GAR + H2O + ATP + L-Glutamine → 5'-Phosphoribosylformylglycinamidine + ADP + Phosphate + L-Glutamate + H+ | cytosol | 6.3.5.3 | tnr:Thena_1233 | -
Phosphoribosylformylglycinamidine Cyclo-Ligase | ATP + 5'-Phosphoribosylformylglycinamidine ⇌ AIR + ADP + Phosphate + H+ | cytosol | 6.3.3.1 | erm:EYR00_11420 or bpro:PMF13cell1_05378 or ega:AL523_11920 or clt:CM240_2724 | -
5-Amino-1-(5-Phospho-D-Ribosyl)Imidazole:Carbon-Dioxide Ligase (Adp-Forming) | ATP + H2CO3 + AIR → 5-phosphoribosyl-5-carboxyaminoimidazole + ADP + Phosphate + 2 H+ | cytosol | 6.3.4.18 | ega:AL523_11870 | -
Adenylate Cyclase, Nucleus | ATP → PPi + H+ + cAMP | cytosol | 4.6.1.1 | niy:FQ775_12095 or aba:Acid345_2395 or meso:BSQ44_06400 or ter:Tery_3412 or lep:Lepto7376_4199 or lbo:LBWT_16550 or lfs:HFV01_24045 or dfl:DFE_0830 or arp:NIES39_E02730 or len:LEP3755_10520 or hau:Haur_0605 | -
Adenosine 3',5'-Phosphate 5'-Nucleotidohydrolase, Nucleus | cAMP + H2O → AMP + H+ | cytosol | 3.1.4.17, 3.1.4.53 | ega:AL523_03690 or fsy:FsymDg_3445 or nbv:T478_0418 or ccoh:SAMEA4530647_0482 or bng:EH206_18520 | -
Guanylate Cyclase, Nucleus | GTP → cGMP + PPi + H+ | cytosol | 4.6.1.1, 4.6.1.2 | niy:FQ775_12095 or aba:Acid345_2395 or meso:BSQ44_06400 or ter:Tery_3412 or lep:Lepto7376_4199 or lbo:LBWT_16550 or lfs:HFV01_24045 or dfl:DFE_0830 or arp:NIES39_E02730 or len:LEP3755_10520 or hau:Haur_0605 | -
Deoxyguanosine:orthophosphate ribosyltransferase | Guanine + deoxyribose-1-phosphate → Phosphate + Deoxyguanosine | cytosol | 2.4.2.1, 2.4.2.4 | ega:AL523_06320 or ecas:ECBG_01373 | -
Deoxyinosine:orthophosphate ribosyltransferase | HYXN + deoxyribose-1-phosphate → Deoxyinosine + Phosphate | cytosol | 2.4.2.1, 2.4.2.4 | ega:AL523_06320 or ecas:ECBG_01373 | -
ATP:carbamate phosphotransferase | ADP + 2 H+ + Carbamoylphosphate → ATP + CO2 + NH3 | cytosol | 2.7.2.2 | carc:NY10_818 or ecas:ECBG_03143 or ecas:ECBG_00231 or ecas:ECBG_00219 | -
3.6.4.9-RXN | H2O + ATP → ADP + Phosphate + H+ | cytosol | 3.6.1.15, 3.6.1.3, 3.6.1.5 | mej:Q7A_2809 or aft:BBF96_01750 or dal:Dalk_3003 or fpl:Ferp_1372 or ecas:ECBG_02864 or ecas:ECBG_01292 or aaxa:NCTC10138_00241 or saf:SULAZ_1426 or mre:K649_01125 or pya:PYCH_09140 or gfl:GRFL_3069 or kur:ASO14_290 | -
APS:ATP adenylyltransferase | APS + ATP → AppppA + Sulfate + H+ | cytosol | 2.7.7.53 | salo:EF888_12865 or mmal:CKJ54_13250 | -
P1,P4-Bis(5'-Adenosyl)-Tetraphosphate Adenylohydrolase | H2O + AppppA ⇌ ATP + AMP + H+ | cytosol | 3.6.1.17, 3.6.1.61 | pyw:PYWP30_01139 | -
Bis(5'-Nucleosyl)-Tetraphosphatase (Symmetrical) | H2O + AppppA ⇌ 2 ADP | cytosol | 3.6.1.41 | mdh:AYM39_19455 | -
ADP:ATP adenylyltransferase | ATP + ADP → Phosphate + H+ + AppppA | cytosol | 2.7.7.53 | salo:EF888_12865 or mmal:CKJ54_13250 | -
Guanine Deaminase | H2O + H+ + Guanine → NH3 + XAN | cytosol | 3.5.4.3 | bam:Bamb_0881 or ega:AL523_01225 | -
Xmp:Pyrophosphate Phosphoribosyltransferase | PRPP + XAN → PPi + H+ + XMP | cytosol | 2.4.2.22, 2.4.2.8 | ecas:ECBG_02135 or ecas:ECBG_03164 or cdf:CD630_23300 | -
2'-Deoxyinosine-5'-triphosphate pyrophosphohydrolase | dITP + H2O → dIMP + PPi + 2 H+ | cytosol | 3.6.1.-, 3.6.1.19 | ntr:B0W44_04475 or gct:GC56T3_0826 | -
GTP diphosphohydrolase (diphosphate-forming) | H2O + GTP → PPi + 2 H+ + GMP | cytosol | 3.6.1.19, 3.6.1.8 | ntr:B0W44_04475 or gct:GC56T3_0826 | -
Inosine 5'-triphosphate pyrophosphohydrolase | ITP + H2O → PPi + 2 H+ + IMP | cytosol | 3.6.1.-, 3.6.1.19, 3.6.1.8 | ntr:B0W44_04475 or gct:GC56T3_0826 | -
Diphosphate 5-Phospho-Alpha-D-Ribosyltransferase | PRPP + Guanine → PPi + H+ + GMP | cytosol | 2.4.2.22, 2.4.2.7, 2.4.2.8 | ecas:ECBG_02135 or ecas:ECBG_01043 or ecas:ECBG_03164 or syf:Synpcc7942_2454 or cdf:CD630_23300 | -
Sulfate Adenylyltransferase | PPi + APS → ATP + Sulfate | cytosol | 2.7.7.4 | fer:FNB15_04195 or gur:Gura_3828 or bsym:CIT39_26695 or sbj:CF168_16470 or ksc:CD178_02331 or pmob:HG718_01310 | -
Adenylylsulfate Kinase | ATP + APS ⇌ 3-phosphoadenylylsulfate + ADP + H+ | cytosol | 2.7.1.25 | fer:FNB15_04195 or gur:Gura_3828 or bsym:CIT39_26695 or ksc:CD178_02331 or pmob:HG718_01310 | -
P1,P4-Bis(5'-nucleosyl)-tetraphosphate nucleotidohydrolase | XppppX + H2O → H+ + XMP + XTP | cytosol | 3.6.1.17 | pyw:PYWP30_01139 | -
XTP pyrophosphohydrolase | XTP + H2O → PPi + 2 H+ + XMP | cytosol | 3.6.1.-, 3.6.1.19, 3.6.1.66 | ntr:B0W44_04475 or gct:GC56T3_0826 | -
Bis(5'-Nucleosyl)-Tetraphosphatase (Asymmetrical) | GppppG + H2O → GTP + H+ + GMP | cytosol | 3.6.1.17 | pyw:PYWP30_01139 | -
Adenylokinase | ATP + AMP + H+ ⇌ 2 ADP | cytosol | 2.7.4.3 | ecas:ECBG_01409 | -
Urate,Nadh:Oxygen Oxidoreductase (5-Hydroxyisourate Forming) | Urate + NADH + O2 + H+ → 5-Hydroxyisourate + H2O + NAD | cytosol | 1.14.13.113 | kgy:EHF36_08190 | -
5-carboxyamino-1-(5-phospho-D-ribosyl)imidazole carboxymutase | 5'-Phosphoribosyl-4-carboxy-5-aminoimidazole → 5-phosphoribosyl-5-carboxyaminoimidazole + H+ | cytosol | 5.4.99.18 | ega:AL523_11865 | -
1-(5'-Phosphoribosyl)-5-Amino-4-Imidazolecarboxamide:Pyrophosphate Phosphoribosyltransferase | 5-Amino-4-imidazolecarboxyamide + PRPP → AICAR + PPi + H+ | cytosol | 2.4.2.7 | ecas:ECBG_01043 or syf:Synpcc7942_2454 | -
Gtp Diphosphokinase | ATP + GTP ⇌ AMP + 2 H+ + Guanosine 5'-triphosphate,3'-diphosphate | cytosol | 2.7.6.5 | lai:LAC30SC_07970 or ega:AL523_11190 or ecas:ECBG_02306 | -
Guanosine-5'-Triphosphate,3'-Diphosphate Pyrophosphatase | Guanosine 5'-triphosphate,3'-diphosphate + H2O → Guanosine 3',5'-bis(diphosphate) + Phosphate + H+ | cytosol | 3.6.1.11, 3.6.1.40 | tid:Thein_0147 | -
Guanosine-3',5'-bis(diphosphate) 3'-pyrophosphohydrolase | H2O + Guanosine 3',5'-bis(diphosphate) → PPi + GDP | cytosol | 3.1.7.2 | ecas:ECBG_02306 | -
Phosphoribosylaminoimidazole-Succinocarboxamide Synthetase | ATP + L-Aspartate + 5'-Phosphoribosyl-4-carboxy-5-aminoimidazole → ADP + Phosphate + 2 H+ + SAICAR | cytosol | 6.3.2.6 | ega:AL523_11895 | -
Hypoxanthine Phosphoribosyltransferase | PRPP + HYXN → PPi + H+ + IMP | cytosol | 2.4.2.8 | ecas:ECBG_03164 | -
Adp-Ribose Pyrophosphatase | ADPribose + H2O → AMP + 2 H+ + ribose-5-phosphate | cytosol | 3.6.1.-, 3.6.1.13, 3.6.1.21 | sfu:Sfum_0227 or ecas:ECBG_02329 | -
Allantoinase | (S)-(+)-allantoin + H2O → H+ + Allantoate | cytosol | 3.5.2.5 | bsu:BSU32410 | -
Allantoate deiminase | Allantoate + H2O + 2 H+ ⇌ Ureidoglycine + CO2 + NH3 | cytosol | 3.5.3.9 | ega:AL523_00075 | -
Ureidoglycine Aminohydrolase | H2O + Ureidoglycine → Ureidoglycolate + NH3 | cytosol | 3.5.3.-, 3.5.3.26 | ecas:ECBG_00214 | -
(S)-Ureidoglycolate:NADP+ oxidoreductase | NADP + Ureidoglycolate ⇌ Oxalurate + NADPH + H+ | cytosol | 1.1.1.154 | ega:AL523_17300 or ega:AL523_00065 | -
(S)-Ureidoglycolate:NAD+ oxidoreductase | NAD + Ureidoglycolate ⇌ Oxalurate + NADH + H+ | cytosol | 1.1.1.154, 1.1.1.350 | ega:AL523_17300 or ega:AL523_00065 | -

Subsystem: Purine metabolism